Pathway: DNA replication - Mannheimia haemolytica USDA-ARS-USMARC-185
KEGG pathway mht03030
Organism: Mannheimia haemolytica USDA-ARS-USMARC-185 (Prokaryotes > Bacteria > other Gammaproteobacteria > Mannheimia)
Projected from a reference pathway through KEGG orthologs, so not all of it need apply to this organism.
Only part of this genome's gene assignments is listed here.
Class: Genetic Information Processing > Replication and repair

Genes:
* ligA (D648_19250): NAD-dependent DNA ligase LigA [K01972; EC 6.5.1.2]
* dnaB (D648_10800): replicative DNA helicase [K02314; EC 5.6.2.3]
* D648_11820: replicative DNA helicase [K02314; EC 5.6.2.3]
* D648_4420: DNA primase [K02316; EC 2.7.7.101]
* D648_14950: DNA polymerase I [K02335; EC 2.7.7.7]
* D648_17740: DNA polymerase III subunit alpha [K02337; EC 2.7.7.7]
* D648_20410: DNA polymerase III subunit beta [K02338; EC 2.7.7.7]
* D648_21330: DNA polymerase III subunit chi [K02339; EC 2.7.7.7]
* D648_9850: DNA polymerase III subunit delta [K02340; EC 2.7.7.7]
* holB (D648_23220): DNA polymerase III subunit delta' [K02341; EC 2.7.7.7]
* D648_6460: DNA polymerase III subunit epsilon [K02342; EC 2.7.7.7]
* D648_6630: DNA polymerase III subunit gamma/tau [K02343; EC 2.7.7.7]
* D648_21650: DNA polymerase III subunit psi [K02344; EC 2.7.7.7]
* D648_10730: ribonuclease HI [K03469; EC 3.1.26.4]
* D648_20690: ribonuclease HII [K03470; EC 3.1.26.4]
